A KEGG organism pathway
Organism: Helicobacter pylori B8 (Prokaryotes > Bacteria > Campylobacterota > Helicobacter)
Derived from the reference map by orthology, which does not show that the pathway is active here.

[Reaction sequence 1]
1. ADP => dADP. dADP + Thioredoxin disulfide + H2O <=> Thioredoxin + ADP (R02017, EC 1.17.4.1). Catalysed by ribonucleoside-diphosphate reductase alpha chain: nrdA (HPB8_882); ribonucleoside-diphosphate reductase beta chain: nrdB (HPB8_413).
2. dADP <=> dATP. ATP + dADP <=> ADP + dATP (R01137, EC 2.7.4.6). Catalysed by nucleoside-diphosphate kinase: ndk (HPB8_1369).
3. New starting compound: GDP => dGDP. dGDP + Thioredoxin disulfide + H2O <=> GDP + Thioredoxin (R02019, EC 1.17.4.1). Catalysed by ribonucleoside-diphosphate reductase alpha chain: nrdA; ribonucleoside-diphosphate reductase beta chain: nrdB.
4. dGDP <=> dGTP. ATP + dGDP <=> ADP + dGTP (R01857, EC 2.7.4.6). Catalysed by nucleoside-diphosphate kinase: ndk.
5. New starting compound: CDP => dCDP. dCDP + Thioredoxin disulfide + H2O <=> Thioredoxin + CDP (R02024, EC 1.17.4.1). Catalysed by ribonucleoside-diphosphate reductase alpha chain: nrdA; ribonucleoside-diphosphate reductase beta chain: nrdB.
6. dCDP <=> dCTP. ATP + dCDP <=> ADP + dCTP (R02326, EC 2.7.4.6). Catalysed by nucleoside-diphosphate kinase: ndk.
7. New starting compound: UDP <=> dUDP. dUDP + Thioredoxin disulfide + H2O <=> Thioredoxin + UDP (R02018, EC 1.17.4.1). Catalysed by ribonucleoside-diphosphate reductase alpha chain: nrdA; ribonucleoside-diphosphate reductase beta chain: nrdB.
8. dUDP <=> dUTP. ATP + dUDP <=> ADP + dUTP (R02331, EC 2.7.4.6). Catalysed by nucleoside-diphosphate kinase: ndk.

[Reaction sequence 2]
1. UDP <=> dUDP. Reaction R02018 (nrdA, nrdB), as in step 7 of reaction sequence 1.
2. dUDP <=> dUTP. Reaction R02331 (ndk), as in step 8 of reaction sequence 1.
3. dUTP => dUMP. dUTP + H2O <=> dUMP + Diphosphate (R02100, EC 3.6.1.23). Catalysed by dUTP diphosphatase: dut (HPB8_1074).
4. dUMP => dTMP. 5,10-Methylenetetrahydrofolate + dUMP + NADPH + H+ <=> Tetrahydrofolate + dTMP + NADP+ (R06613, EC 2.1.1.148). Catalysed by thymidylate synthase (FAD): thyX (HPB8_1709).
5. dTMP => dTDP. ATP + dTMP <=> ADP + dTDP (R02094, EC 2.7.4.9). Catalysed by dTMP kinase: tmk (HPB8_56).
6. dTDP <=> dTTP. ATP + dTDP <=> ADP + dTTP (R02093, EC 2.7.4.6). Catalysed by nucleoside-diphosphate kinase: ndk.

[Reaction sequence 3]
1. IMP => Xanthosine 5'-phosphate. IMP + NAD+ + H2O <=> Xanthosine 5'-phosphate + NADH + H+ (R01130, EC 1.1.1.205). Catalysed by IMP dehydrogenase: guaB (HPB8_1038).
2. Xanthosine 5'-phosphate => GMP. ATP + Xanthosine 5'-phosphate + Ammonia <=> AMP + Diphosphate + GMP (R01230, EC 6.3.5.2). Catalysed by GMP synthase (glutamine-hydrolysing): guaA (HPB8_461). Alternatively: ATP + Xanthosine 5'-phosphate + L-Glutamine + H2O <=> AMP + Diphosphate + GMP + L-Glutamate (R01231, EC 6.3.5.2). Catalysed by GMP synthase (glutamine-hydrolysing): guaA.
3. GMP <=> GDP. ATP + GMP <=> ADP + GDP (R00332, EC 2.7.4.8). Catalysed by guanylate kinase: gmk (HPB8_1244).
4. GDP <=> GTP. ATP + GDP <=> ADP + GTP (R00330, EC 2.7.4.6). Catalysed by nucleoside-diphosphate kinase: ndk.

[Reaction sequence 4]
1. UMP <=> UDP. ATP + UMP <=> ADP + UDP (R00158, EC 2.7.4.22). Catalysed by uridylate kinase: pyrH (HPB8_986).
2. UDP <=> UTP. ATP + UDP <=> ADP + UTP (R00156, EC 2.7.4.6). Catalysed by nucleoside-diphosphate kinase: ndk.
3. UTP => CTP. ATP + UTP + Ammonia <=> ADP + Orthophosphate + CTP (R00571, EC 6.3.4.2). Catalysed by CTP synthase: pyrG (HPB8_1223). Alternatively: ATP + UTP + L-Glutamine + H2O <=> ADP + Orthophosphate + CTP + L-Glutamate (R00573, EC 6.3.4.2). Catalysed by CTP synthase: pyrG.
4. CTP <=> CDP. ATP + CDP <=> ADP + CTP (R00570, EC 2.7.4.6). Catalysed by nucleoside-diphosphate kinase: ndk.

[Reaction sequence 5]
1. IMP => N6-(1,2-Dicarboxyethyl)-AMP. GTP + IMP + L-Aspartate <=> GDP + Orthophosphate + N6-(1,2-Dicarboxyethyl)-AMP (R01135, EC 6.3.4.4). Catalysed by adenylosuccinate synthase: purA (HPB8_1308).
2. N6-(1,2-Dicarboxyethyl)-AMP => AMP. N6-(1,2-Dicarboxyethyl)-AMP <=> Fumarate + AMP (R01083, EC 4.3.2.2). Catalysed by adenylosuccinate lyase: purB (HPB8_392).
3. AMP <=> ADP. ATP + AMP <=> 2 ADP (R00127, EC 2.7.4.3). Catalysed by adenylate kinase: adk (HPB8_816).
4. ADP <=> ATP. ATP + NDP <=> ADP + Nucleoside triphosphate (R00331, EC 2.7.4.6). Catalysed by nucleoside-diphosphate kinase: ndk.

[Reaction sequence 6 (genes listed for only part of it)]
1. GMP => Guanosine. GMP + H2O <=> Guanosine + Orthophosphate (R01227, EC 3.1.3.5). Catalysed by 5'/3'-nucleotidase: surE (HPB8_619).
2. Guanosine <=> Guanine. Guanosine + Orthophosphate <=> Guanine + alpha-D-Ribose 1-phosphate (R02147, EC 2.4.2.1). Catalysed by purine-nucleoside phosphorylase: deoD (HPB8_314).
3. Guanine => Xanthine. Reaction R01676. No gene is listed for this step.
4. Xanthine => Urate. Reaction R02103 or R02107. No gene is listed for this step.

[Further reactions]
IMP => Inosine. IMP + H2O <=> Inosine + Orthophosphate (R01126, EC 3.1.3.5). Catalysed by 5'/3'-nucleotidase: surE.
AMP => Adenosine. AMP + H2O <=> Adenosine + Orthophosphate (R00183, EC 3.1.3.5). Catalysed by 5'/3'-nucleotidase: surE.
Inosine <=> Hypoxanthine. Inosine + Orthophosphate <=> Hypoxanthine + alpha-D-Ribose 1-phosphate (R01863, EC 2.4.2.1). Catalysed by purine-nucleoside phosphorylase: deoD.
Adenine <=> AMP. AMP + Diphosphate <=> Adenine + 5-Phospho-alpha-D-ribose 1-diphosphate (R00190, EC 2.4.2.7). Catalysed by adenine phosphoribosyltransferase: apt (HPB8_768).
GMP => IMP. IMP + Ammonia + NADP+ <=> GMP + NADPH + H+ (R01134, EC 1.7.1.7). Catalysed by GMP reductase: guaC (HPB8_1064).
dGMP => Deoxyguanosine. dGMP + H2O <=> Deoxyguanosine + Orthophosphate (R01968, EC 3.1.3.5). Catalysed by 5'/3'-nucleotidase: surE.
Deoxyguanosine <=> Guanine. Deoxyguanosine + Orthophosphate <=> Guanine + 2-Deoxy-D-ribose 1-phosphate (R01969, EC 2.4.2.1). Catalysed by purine-nucleoside phosphorylase: deoD.
Guanine => GMP. GMP + Diphosphate <=> Guanine + 5-Phospho-alpha-D-ribose 1-diphosphate (R01229, EC 2.4.2.22). Catalysed by xanthine phosphoribosyltransferase: gpt (HPB8_942).
dGMP <=> dGDP. ATP + dGMP <=> ADP + dGDP (R02090, EC 2.7.4.8). Catalysed by guanylate kinase: gmk.
UMP => Uridine. UMP + H2O <=> Uridine + Orthophosphate (R00963, EC 3.1.3.5). Catalysed by 5'/3'-nucleotidase: surE.
CMP => Cytidine. CMP + H2O <=> Cytidine + Orthophosphate (R00511, EC 3.1.3.5). Catalysed by 5'/3'-nucleotidase: surE.
dUMP => dUDP. ATP + dUMP <=> ADP + dUDP (R02098, EC 2.7.4.9). Catalysed by dTMP kinase: tmk.
dUMP => Deoxyuridine. dUMP + H2O <=> Deoxyuridine + Orthophosphate (R02102, EC 3.1.3.5). Catalysed by 5'/3'-nucleotidase: surE.
dCMP => Deoxycytidine. dCMP + H2O <=> Deoxycytidine + Orthophosphate (R01664, EC 3.1.3.5). Catalysed by 5'/3'-nucleotidase: surE.
dCTP => dUTP. dCTP + H2O <=> dUTP + Ammonia (R02325, EC 3.5.4.13). Catalysed by dCTP deaminase: dcd (HPB8_420).
dTMP => Thymidine. dTMP + H2O <=> Thymidine + Orthophosphate (R01569, EC 3.1.3.5). Catalysed by 5'/3'-nucleotidase: surE.
dTTP => dTMP. dTTP + H2O <=> dTMP + Diphosphate (R11323, EC 3.6.1.-). Catalysed by nucleoside triphosphate pyrophosphatase: maf (HPB8_243).
Adenosine <=> Adenine. Adenosine + Orthophosphate <=> Adenine + alpha-D-Ribose 1-phosphate (R01561, EC 2.4.2.1). Catalysed by purine-nucleoside phosphorylase: deoD.
Xanthine => Xanthosine 5'-phosphate. Xanthosine 5'-phosphate + Diphosphate <=> Xanthine + 5-Phospho-alpha-D-ribose 1-diphosphate (R02142, EC 2.4.2.22). Catalysed by xanthine phosphoribosyltransferase: gpt.
Xanthosine 5'-phosphate => Xanthosine. Xanthosine 5'-phosphate + H2O <=> Xanthosine + Orthophosphate (R02719, EC 3.1.3.5). Catalysed by 5'/3'-nucleotidase: surE.
Xanthosine <=> Xanthine. Xanthosine + Orthophosphate <=> Xanthine + alpha-D-Ribose 1-phosphate (R02297, EC 2.4.2.1). Catalysed by purine-nucleoside phosphorylase: deoD.
UTP => UMP. UTP + H2O <=> UMP + Diphosphate (R00662, EC 3.6.1.-). Catalysed by nucleoside triphosphate pyrophosphatase: maf.
CTP => CMP. CTP + H2O <=> CMP + Diphosphate (R00515, EC 3.6.1.-). Catalysed by nucleoside triphosphate pyrophosphatase: maf.
dIDP <=> dITP. ATP + dIDP <=> ADP + dITP (R03530, EC 2.7.4.6). Catalysed by nucleoside-diphosphate kinase: ndk.
2'-Deoxyinosine 5'-phosphate => Deoxyinosine. 2'-Deoxyinosine 5'-phosphate + H2O <=> Deoxyinosine + Orthophosphate (R12958, EC 3.1.3.5). Catalysed by 5'/3'-nucleotidase: surE.
Deoxyinosine <=> Hypoxanthine. Deoxyinosine + Orthophosphate <=> Hypoxanthine + 2-Deoxy-D-ribose 1-phosphate (R02748, EC 2.4.2.1). Catalysed by purine-nucleoside phosphorylase: deoD.
IDP <=> ITP. ATP + IDP <=> ADP + ITP (R00722, EC 2.7.4.6). Catalysed by nucleoside-diphosphate kinase: ndk.
dAMP <=> dADP. ATP + dAMP <=> ADP + dADP (R01547, EC 2.7.4.3). Catalysed by adenylate kinase: adk.
dAMP => Deoxyadenosine. dAMP + H2O <=> Deoxyadenosine + Orthophosphate (R02088, EC 3.1.3.5). Catalysed by 5'/3'-nucleotidase: surE.
Deoxyadenosine <=> Adenine. Deoxyadenosine + Orthophosphate <=> Adenine + 2-Deoxy-D-ribose 1-phosphate (R02557, EC 2.4.2.1). Catalysed by purine-nucleoside phosphorylase: deoD.

This pathway is Nucleotide metabolism - Helicobacter pylori B8.
KEGG pathway hpl01232
Class: Pathway map

[Modules complete in this genome]
Adenine ribonucleotide biosynthesis, IMP => ADP,ATP (M00049)
Guanine ribonucleotide biosynthesis, IMP => GDP,GTP (M00050)
Pyrimidine ribonucleotide biosynthesis, UMP => UDP/UTP,CDP/CTP (M00052)
Deoxyribonucleotide biosynthesis, ADP/GDP/CDP/UDP => dATP/dGTP/dCTP/dUTP (M00053)
Pyrimidine deoxyribonucleotide biosynthesis, UDP => dTTP (M00938)
